Methane metabolism in Gardnerella vaginalis
Subsystem of 2702.172 (emmamglass/bacterialvaginosis_interactions), a genome-scale metabolic model of Gardnerella vaginalis. It holds 3 reactions and 3 genes.
The model file names no subsystems; reactions are grouped by the subsystem or pathway that their identifiers have in BiGG, VMH, KEGG or MetaCyc, so a group may be only a fragment of its pathway.
The model names genes by KEGG entries, such as gvg:HMPREF0421_21239. These are probably homologs, not this organism's own genes.

reaction | equation | compartment | EC | gene rule | PMID
D-Arabino-Hex-3-Ulose-6-Phosphate Isomerase | D-arabino-6-Phospho-hex-3-ulose ⇌ D-fructose-6-phosphate | cytosol | 5.3.1.27 | gvg:HMPREF0421_21239 | -
Fructose-Bisphosphate Aldolase, Putative | Glycerone-phosphate + Glyceraldehyde3-phosphate ⇌ D-fructose-1,6-bisphosphate | cytosol | 4.1.2.13 | gvh:HMPREF9231_1338 | -
carbon-monoxide,water:ferredoxin oxidoreductase | Reducedferredoxin + CO2 + 3 H+ ⇌ CO + Oxidizedferredoxin + H2O | cytosol | 1.2.7.4 | cthm:CFE_0172 | -

Genes: gvg:HMPREF0421_21239, gvh:HMPREF9231_1338, cthm:CFE_0172